Selenocompound metabolism in Janibacter terrae
Subsystem of 103817.8 (emmamglass/ProbioticsAndWomensHealth), a genome-scale metabolic model of Janibacter terrae. It holds 8 reactions and 26 genes.
The model file names no subsystems; reactions are grouped by the subsystem or pathway that their identifiers have in BiGG, VMH, KEGG or MetaCyc, so a group may be only a fragment of its pathway.
The model names genes by KEGG entries, such as kfv:AS188_07430. These are probably homologs, not this organism's own genes.

1. Hydrogen selenide:NADP+ oxidoreductase, EC 1.8.1.-, 1.8.1.9
   Selenite + 3 NADPH + 4 H+ ⇌ Selenide + 3 H2O + 3 NADP  (cytosol)
   Genes: kfv:AS188_07430 or als:DJ013_09875 or psim:KR76_26690 or jte:ASJ30_16315 or mjl:Mjls_5689 or dov:DSCO28_35920

2. Selenide,Water Dikinase, EC 2.7.9.3
   H2O + ATP + Selenide ⇌ Selenophosphate + Phosphate + AMP + H+  (cytosol)
   Genes: mbs:MRBBS_2005 or jte:ASJ30_15140

3. Selenocysteine synthase, EC 2.9.1.1
   L-Seryl-tRNA(Sec) + Selenophosphate ⇌ L-Selenocysteinyl-tRNA(Sec) + Phosphate + 2 H+  (cytosol)
   Genes: jte:ASJ30_15150

4. methaneselenol:NADP+ oxidoreductase, EC 1.8.1.9
   Methylselenic acid + 2 NADPH + 3 H+ ⇌ Methaneselenol + 2 H2O + 2 NADP  (cytosol)
   Genes: kfv:AS188_07430 or als:DJ013_09875 or psim:KR76_26690 or jte:ASJ30_16315 or mjl:Mjls_5689 or dov:DSCO28_35920

5. ATP:selenate adenylyltransferase, EC 2.7.7.4
   Selenate + ATP ⇌ PPi + Adenylylselenate  (cytosol)
   Genes: bbt:BBta_6984 or gak:X907_0578 or jte:ASJ30_04000 or rpe:RPE_1761 or psim:KR76_22530 or phw:G7075_11115 or mgy:MGMSRv2__0471 or cfus:CYFUS_006199 or pmob:HG718_01310

6. O-phosphorylhomoserine phosphate-lyase (adding selenocysteine), EC 2.5.1.48
   Selenocysteine + O-Phosphorylhomoserine ⇌ Selenocystathionine + Phosphate  (cytosol)
   Genes: jte:ASJ30_04805 or jte:ASJ30_12180

7. Selenocystathionine L-homocysteine-lyase (deaminating), EC 4.4.1.8
   H2O + Selenocystathionine ⇌ NH3 + Pyruvate + Selenohomocysteine  (cytosol)
   Genes: tez:BKM78_06195 or jte:ASJ30_07470

8. 5-methyltetrahydropteroyltri-L-glutamate:L-selenohomocysteine Se-methyltransferase, EC 2.1.1.13, 2.1.1.14
   5-Methyltetrahydropteroyltri-L-glutamate + Selenohomocysteine ⇌ Tetrahydropteroyltri-L-glutamate + Selenomethionine  (cytosol)
   Genes: jte:ASJ30_07930 or daa:AKL17_2636 or gry:D7I44_01340 or otk:C6570_06375